Methylococcus_capsulatus_Bath-GEM_v1.0 (xinlia/BuildGEM): Glycerophospholipid metabolism
Organism: Methylococcus capsulatus str. Bath
3 reactions and 2 genes.
The model file names no subsystems; reactions are grouped by the subsystem or pathway that their identifiers have in BiGG, VMH, KEGG or MetaCyc, so a group may be only a fragment of its pathway.

- glycerone phosphate + H(+) + NADH(2-) ⇌ sn-glycerol 3-phosphate(2-) + NAD(+) in the cytosol. Glycerol-3-phosphate dehydrogenase (NAD) (EC 1.1.1.8, 1.1.1.94), encoded by MCA_RS12450 [MCA2538].
- L-alpha-glycerophosphocholine + H2O → choline + sn-glycerol 3-phosphate(2-) + H(+) in the cytosol. Glycerophosphodiester phosphodiesterase (Glycerophosphocholine) (EC 3.1.4.2, 3.1.4.46), encoded by MCA_RS09420 [MCA1922].
- sn-glycero-3-phosphoethanolamine zwitterion + H2O → ethanolamine + sn-glycerol 3-phosphate(2-) + H(+) in the cytosol. Glycerophosphodiester phosphodiesterase (Glycerophosphoethanolamine) (EC 3.1.4.2, 3.1.4.46), encoded by MCA_RS09420 [MCA1922].